One subsystem of Escherichia_33 (cgj-tang/MAMBO_MCMC_run), a genome-scale metabolic model of an organism or community that the file does not name: 8 reactions and 13 genes.
The model file names no subsystems; reactions are grouped by the subsystem or pathway that their identifiers have in BiGG, VMH, KEGG or MetaCyc, so a group may be only a fragment of its pathway.

reaction | equation | compartment | EC | gene rule | PMID
membrane alanyl aminopeptidase | H2O + Cys-Gly <=> Glycine + L-Cysteine | cytosol_0 | 3.4.11.1, 3.4.11.2, 3.4.11.23 | (kb|g.3206.peg.3628) or (kb|g.3206.peg.3295) or (kb|g.3206.peg.1829) or ((kb|g.3206.peg.2358) or (kb|g.3206.peg.1173)) or (kb|g.3206.peg.1173) or (kb|g.3206.peg.4787) | -
gamma-L-Glutamyl-L-cysteine:glycine ligase (ADP-forming) | ATP + Glycine + gamma-Glutamylcysteine => ADP + Phosphate + GSH + H+ | cytosol_0 | 6.3.2.3 | kb|g.3206.peg.2684 | -
gamma-L-Glutamyl-L-cysteinyl-glycine:spermidine ligase (ADP-forming) | ATP + GSH + Spermidine => ADP + Phosphate + H+ + Glutathionylspermidine | cytosol_0 | 6.3.1.8, 6.3.1.9 | kb|g.3206.peg.2046 | -
gamma-L-Glutamyl-L-cysteinyl-glycine:spermidine amidase | H2O + Glutathionylspermidine <=> GSH + Spermidine | cytosol_0 | 3.5.1.-, 3.5.1.78 | kb|g.3206.peg.2046 | -
Glutathione:hydrogen-peroxide oxidoreductase | H2O2 + 2 GSH => 2 H2O + Oxidized glutathione | cytosol_0 | 1.11.1.9 | kb|g.3206.peg.3384 | -
glutathione:NADP+ oxidoreductase | NADP + 2 GSH <=> NADPH + H+ + Oxidized glutathione | cytosol_0 | 1.6.4.2, 1.8.1.7 | kb|g.3206.peg.1654 | -
glutathione hydralase (periplasmic) | H2O + GSH <=> L-Glutamate + Cys-Gly | cytosol_0 | 2.3.2.2, 3.4.19.13 | (kb|g.3206.peg.1874) or (kb|g.3206.peg.1677) | -
L-Glutamate:L-cysteine gamma-ligase (ADP-forming) | ATP + L-Glutamate + L-Cysteine => ADP + Phosphate + H+ + gamma-Glutamylcysteine | cytosol_0 | 6.3.2.2 | kb|g.3206.peg.598 | -

Genes: kb|g.3206.peg.3628, kb|g.3206.peg.3295, kb|g.3206.peg.1829, kb|g.3206.peg.2358, kb|g.3206.peg.1173, kb|g.3206.peg.4787, kb|g.3206.peg.598, kb|g.3206.peg.2046, kb|g.3206.peg.3384, kb|g.3206.peg.1874, kb|g.3206.peg.1677, kb|g.3206.peg.1654, kb|g.3206.peg.2684

Subsystem: Glutathione metabolism